One subsystem of 1440772.3 (emmamglass/PATHGENN), a genome-scale metabolic model of Streptococcus pyogenes STAB901: 9 reactions and 17 genes.
The model file names no subsystems; reactions are grouped by the subsystem or pathway that their identifiers have in BiGG, VMH, KEGG or MetaCyc, so a group may be only a fragment of its pathway.
Identifiers like spyo:STAB901_07180 are KEGG genes, often of other species, which seem to stand in for this genome's matching genes.

- beta-D-Mannose + Protein N-pros-phosphohistidine <=> D-mannose-6-phosphate + Protein histidine in the cytosol. Protein-N(pai)-phosphohistidine:sugar N(pai)-phosphotransferase (EC 2.7.1.69), encoded by spyo:STAB901_07180 or spi:MGAS10750_Spy0931 or ctyk:CTK_C03120 or lzh:D1B17_12095 or spyo:STAB901_07170 or spyo:STAB901_04480 or spy:SPy_1739 or spy:SPy_1060.
- D-mannose-6-phosphate <=> 6-O-phosphonato-beta-D-fructofuranose in the cytosol. D-mannose-6-phosphate aldose-ketose-isomerase (EC 5.3.1.8), encoded by spy:SPy_1810.
- ATP + D-Fructose <=> ADP + H+ + 6-O-phosphonato-beta-D-fructofuranose in the cytosol. ATP:D-fructose 6-phosphotransferase (EC 2.7.1.1, 2.7.1.4), encoded by spyo:STAB901_07455.
- D-Mannose1-phosphate <=> D-mannose-6-phosphate in the cytosol. D-Mannose 6-phosphate 1,6-phosphomutase (EC 5.4.2.8), encoded by spy:SPy_1503.
- D-Mannitol + Protein N-pros-phosphohistidine <=> 1-O-phosphonato-D-mannitol + Protein histidine in the cytosol. Protein-N(pai)-phosphohistidine:sugar N(pai)-phosphotransferase (EC 2.7.1.69), encoded by dat:HRM2_08670.
- D-Fructose + Protein N-pros-phosphohistidine <=> D-fructose-1-phosphate + Protein histidine in the cytosol. Protein-N(pai)-phosphohistidine:sugar N(pai)-phosphotransferase (EC 2.7.1.69), encoded by spy:SPy_0855 or paet:NCTC13378_01994.
- D-fructose-1-phosphate <=> D-Glyceraldehyde + Glycerone-phosphate in the cytosol. D-Fructose 1-phosphate D-glyceraldehyde-3-phosphate-lyase (EC 4.1.2.13), encoded by spy:SPy_1889.
- ATP + D-fructose-1-phosphate <=> ADP + H+ + D-fructose-1,6-bisphosphate in the cytosol. Fructose-1-Phosphate Kinase (EC 2.7.1.56), encoded by spyo:STAB901_03570.
- D-Allose 6-phosphate <=> Allulose 6-phosphate in the cytosol. D-Allose-6-Phosphate Aldose-Ketose-Isomerase (EC 5.3.1.-), encoded by xph:XppCFBP6546_11075.

Subsystem: Fructose and mannose metabolism